One subsystem of BbovisT2Bo (maureencarey/paradigm), a genome-scale metabolic model of an organism or community that the file does not name: 3 reactions and 4 genes.
The model file names no subsystems; reactions are grouped by the subsystem or pathway that their identifiers have in BiGG, VMH, KEGG or MetaCyc, so a group may be only a fragment of its pathway.

- L-Malate + Menaquinone 6 → Menaquinol 6 + Oxaloacetate in the cytosol. MDH4 (EC 1.1.99.16), encoded by BBOV_III000580-t26_1-p1. MetaNetX MNXR101442.
- Dihydrolipoamide + Nicotinamide adenine dinucleotide → H+ + Lipoamide + Nicotinamide adenine dinucleotide - reduced in the cytosol. Pyruvate dehydrogenase (dihydrolipoamide dehydrogenase) reversible (EC 1.8.1.4), encoded by BBOV_III008200-t26_1-p1 or BBOV_IV007190-t26_1-p1. Rhea 33059, 33061; KEGG R01698; MetaNetX MNXR100066.
- 2-Oxoglutarate + H+ + Lipoamide → CO2 + S Succinyldihydrolipoamide in the cytosol. Oxoglutarate dehydrogenase (lipoamide) (EC 1.2.4.2), encoded by BBOV_I002070-t26_1-p1. MetaNetX MNXR95657.

Genes: BBOV_I002070-t26_1-p1, BBOV_III000580-t26_1-p1, BBOV_III008200-t26_1-p1, BBOV_IV007190-t26_1-p1

Subsystem: TCA cycle